Pentose phosphate pathway in Clostridium thermopalmarium
Subsystem of 179628.0 (lanl/friendlyNets), a genome-scale metabolic model of Clostridium thermopalmarium. It holds 14 reactions and 15 genes.
The model file names no subsystems; reactions are grouped by the subsystem or pathway that their identifiers have in BiGG, VMH, KEGG or MetaCyc, so a group may be only a fragment of its pathway.

1. ATP:D-ribose 5-phosphotransferase, EC 2.7.1.15
   D-Ribose + ATP -> ADP + H+ + ribose-5-phosphate  (cytosol)
   Genes: WP_061858320.1

2. D-ribose-5-phosphate aldose-ketose-isomerase, EC 5.3.1.6
   ribose-5-phosphate <-> D-Ribulose5-phosphate  (cytosol)
   Genes: WP_061858005.1

3. D-Ribulose-5-phosphate 3-epimerase, EC 5.1.3.1
   D-Ribulose5-phosphate <-> D-Xylulose5-phosphate  (cytosol)
   Genes: WP_061857497.1

4. Sedoheptulose-7-phosphate:D-glyceraldehyde-3-phosphate glycolaldehyde transferase, EC 2.2.1.1
   Glyceraldehyde3-phosphate + Sedoheptulose7-phosphate <-> ribose-5-phosphate + D-Xylulose5-phosphate  (cytosol)
   Genes: WP_061858786.1 or WP_061858928.1 or WP_061858787.1

5. ATP:D-ribose-5-phosphate diphosphotransferase, EC 2.7.6.1
   ATP + ribose-5-phosphate <-> AMP + H+ + PRPP  (cytosol)
   Genes: WP_061858502.1

6. D-Ribose 1,5-phosphomutase, EC 5.4.2.2, 5.4.2.7
   Ribose 1-phosphate <-> ribose-5-phosphate  (cytosol)
   Genes: WP_061858986.1

7. D-arabino-hex-3-ulose-6-phosphate formaldehyde-lyase (D-ribulose-5-phosphate-forming), EC 4.1.2.43
   Formaldehyde + D-Ribulose5-phosphate -> D-arabino-6-Phospho-hex-3-ulose  (cytosol)

8. D-arabino-hex-3-ulose-6-phosphate isomerase, EC 5.3.1.27
   D-arabino-6-Phospho-hex-3-ulose -> 6-O-phosphonato-beta-D-fructofuranose  (cytosol)

9. ATP:2-dehydro-3-deoxy-D-gluconate 6-phosphotransferase, EC 2.7.1.178, 2.7.1.45
   ATP + 2-keto-3-deoxygluconate -> ADP + H+ + 2-Keto-3-deoxy-6-phosphogluconate  (cytosol)
   Genes: WP_061858262.1

10. 2-dehydro-3-deoxy-D-gluconate-6-phosphate D-glyceraldehyde-3-phosphate-lyase, EC 4.1.2.-, 4.1.2.14
   2-Keto-3-deoxy-6-phosphogluconate <-> Pyruvate + Glyceraldehyde3-phosphate  (cytosol)
   Genes: WP_207644359.1 or WP_061858261.1

11. sedoheptulose-7-phosphate:D-glyceraldehyde-3-phosphate glyceronetransferase, EC 2.2.1.2
   Sedoheptulose7-phosphate + Glyceraldehyde3-phosphate <-> D-fructose-6-phosphate + D-Erythrose4-phosphate  (cytosol)
   Genes: WP_061857808.1 or WP_061858926.1 or WP_061858471.1

12. 2-deoxy-D-ribose-5-phosphate acetaldehyde-lyase (D-glyceraldehyde-3-phosphate-forming), EC 4.1.2.4
   deoxyribose-5-phosphate <-> Acetaldehyde + Glyceraldehyde3-phosphate  (cytosol)
   Genes: WP_207644362.1

13. 2-Deoxy-D-ribose 1-phosphate 1,5-phosphomutase, EC 5.4.2.7
   deoxyribose-1-phosphate <-> deoxyribose-5-phosphate  (cytosol)
   Genes: WP_061858986.1

14. Deoxyribokinase, EC 2.7.1.15
   ADP + H+ + deoxyribose-5-phosphate <-> Thyminose + ATP  (cytosol)
   Genes: WP_061858320.1